39490.0 (lanl/friendlyNets): D-Glutamine and D-glutamate metabolism
Organism: Eubacterium ramulus
3 reactions and 3 genes.
The model file names no subsystems; reactions are grouped by the subsystem or pathway that their identifiers have in BiGG, VMH, KEGG or MetaCyc, so a group may be only a fragment of its pathway.

1. UDP-N-acetylmuramate:L-alanine ligase (ADP-forming), EC 6.3.2.8
   UDP-MurNAc + ATP + L-Alanine => UDP-N-acetylmuramoyl-L-alanine + ADP + Phosphate + H+  (cytosol)
   Genes: WP_109214964.1

2. UDP-N-acetylmuramoyl-L-alanine:D-glutamate ligase(ADP-forming), EC 6.3.2.9
   D-Glutamate + ATP + UDP-N-acetylmuramoyl-L-alanine => ADP + Phosphate + H+ + UDP-N-acetylmuramoyl-L-alanyl-D-glutamate  (cytosol)
   Genes: WP_109215485.1

3. glutamate racemase, EC 5.1.1.3
   L-Glutamate <=> D-Glutamate  (cytosol)
   Genes: WP_118703233.1

Genes: WP_109214964.1, WP_109215485.1, WP_118703233.1